Vitamin B6 metabolism in Corynebacterium simulans
Subsystem of 146827.6 (emmamglass/ProbioticsAndWomensHealth), a genome-scale metabolic model of Corynebacterium simulans. It holds 8 reactions and 6 genes.
The model file names no subsystems; reactions are grouped by the subsystem or pathway that their identifiers have in BiGG, VMH, KEGG or MetaCyc, so a group may be only a fragment of its pathway.
Gene identifiers with a prefix, such as rsk:RSKD131_0231, appear to be sequence matches in KEGG and can belong to other species.

1. 2.7.1.35 (Plastidal) (rxn38692_c), EC 2.7.1.-
   Pyridoxol + ATP <=> Pyridoxine phosphate + ADP + H+  (cytosol)
   Genes: rsk:RSKD131_0231 or csp:WM42_2136

2. 2.7.1.35 (Plastidal) (rxn38694_c)
   PM + ATP <=> Pyridoxamine phosphate + ADP + H+  (cytosol)
   Genes: rsk:RSKD131_0231 or csp:WM42_2136

3. O-Phospho-4-hydroxy-L-threonine:2-oxoglutarate aminotransferase (rxn03445_c), EC 2.6.1.52
   4-(Phosphonooxy)-threonine + 2-Oxoglutarate <=> 2-Oxo-3-hydroxy-4-phosphobutanoate + L-Glutamate  (cytosol)
   Genes: csp:WM42_0596

4. O-Phospho-4-hydroxy-L-threonine phospho-lyase (adding water) (rxn03446_c), EC 4.2.3.1
   H2O + 4-(Phosphonooxy)-threonine => 4-Hydroxy-L-threonine + Phosphate  (cytosol)
   Genes: csp:WM42_2227

5. PYRIDOXINE-4-DEHYDROGENASE-RXN (rxn38275_c), EC 1.1.1.65
   NADP + Pyridoxol <=> NADPH + H+ + Pyridoxal  (cytosol)
   Genes: bur:Bcep18194_B2855

6. Rxnbwi-11.D (rxn38691_c), EC 2.7.1.35
   Pyridoxal + ATP <=> Pyridoxal phosphate + ADP + H+  (cytosol)
   Genes: rsk:RSKD131_0231 or csp:WM42_2136

7. NAD-dependent threonine 4-phosphate dehydrogenase (rxn03951_c), EC 1.1.1.262
   NAD + 4-(Phosphonooxy)-threonine <=> 2-Amino-3-oxo-4-phosphonooxybutyrate + NADH + H+  (cytosol)
   Genes: rhj:HZY79_12550

8. rxn05116 (rxn05116_c)
   H+ + 2-Amino-3-oxo-4-phosphonooxybutyrate => 3-Amino-2-oxopropyl phosphate + CO2  (cytosol)
   Genes: rhj:HZY79_12550

Genes: rsk:RSKD131_0231, csp:WM42_2136, csp:WM42_0596, csp:WM42_2227, bur:Bcep18194_B2855, rhj:HZY79_12550